One subsystem of AGORA2 Escherichia coli 2866450, a genome-scale metabolic model of Escherichia coli 2866450, version 2.01: 34 reactions and 68 genes.

1. L-Citramalyl-CoA hydro-lyase
   (3S)-citramalyl-CoA(5-) <-> H2O + itaconyl-CoA(5-)  (cytosol)
   Genes: EC2866450_RS22000

2. aldehyde dehydrogenase (aminoacetaldehyde, nad[c]), EC 1.2.1.3
   Aminoacetaldehyde + H2O + NAD+ <-> Glycine + 2 H+ + NADH  (cytosol)
   Genes: WP_000153502.1 or WP_000183978.1 or WP_001497552.1 or WP_001075711.1

3. (R)-Acetoin racemase
   (R)-Acetoin <-> (S)-Acetoin  (cytosol)
   Genes: EC2866450_RS20280 or WP_000816280.1

4. 2-Oxogluterate synthase, EC 1.2.4.2, 1.8.1.4, 2.3.1.61
   CO2 + NADH + Succinyl-CoA -> 2-Oxoglutarate + CoA + NAD+  (cytosol)
   Genes: EC2866450_RS04670 or EC2866450_RS04675

5. alcohol dehydrogenase (glycerol), EC 1.1.1.1
   D-Glyceraldehyde + H+ + NADH <-> Glycerol + NAD+  (cytosol)
   Genes: EC2866450_RS09225 or EC2866450_RS25130 or WP_001349988.1 or WP_000737340.1 or EC2866450_RS07815 or EC2866450_RS21435 or EC2866450_RS02535

6. Lactaldehyde Dehydrogenase, EC 1.2.1.22
   H2O + (S)-lactaldehyde + NAD+ -> 2 H+ + L-lactate + NADH  (cytosol)
   Genes: EC2866450_RS21430 or EC2866450_RS08665

7. S lactate acetaldehyde lyase formate forming
   L-lactate -> Acetaldehyde + Formate  (cytosol)
   Genes: EC2866450_RS25930

8. acetaldehyde dehydrogenase (acetylating), EC 1.2.1.10
   Acetaldehyde + CoA + NAD+ <-> Acetyl-CoA + H+ + NADH  (cytosol)
   Genes: EC2866450_RS14590 or WP_000044314.1 or EC2866450_RS07815

9. Acetyl-CoA:carbon-dioxide ligase (ADP-forming), EC 6.4.1.2
   Acetyl-CoA + Carboxybiotin-carboxyl-carrier protein -> Holocarboxylase (biotin covalent bound to Lys residue of apoC) + Malonyl-CoA  (cytosol)
   Genes: EC2866450_RS01785 and EC2866450_RS13695

10. Pyruvate-flavodoxin oxidoreductase (EC 1.2.7.-), EC 1.2.7.1
   Acetyl-CoA + CO2 + Reduced ferredoxin <-> CoA + Oxidized ferredoxin + H+ + Pyruvate  (cytosol)
   Genes: EC2866450_RS08500

11. 2-aceto-2-hydroxybutanoate synthase, EC 2.2.1.6
   2-Oxobutanoate + H+ + Pyruvate -> (S)-2-Aceto-2-hydroxybutanoate + CO2  (cytosol)
   Genes: WP_001315617.1

12. 4-hydroxy-2-oxohexanoate pyruvate-lyase (propanal-forming)
   Propanal + Pyruvate <-> 4-Hydroxy-2-oxohexanoate  (cytosol)
   Genes: WP_001013499.1 or EC2866450_RS02665

13. D-Lactate Dehydrogenase, EC 1.1.1.28
   D-lactate + NAD+ <-> H+ + NADH + Pyruvate  (cytosol)
   Genes: (WP_001492174.1 or EC2866450_RS12800 or EC2866450_RS08515) or (EC2866450_RS12800 or WP_001492174.1 or EC2866450_RS08515)

14. pyruvate formate lyase, EC 2.3.1.54
   CoA + Pyruvate -> Acetyl-CoA + Formate  (cytosol)
   Genes: (EC2866450_RS23365 or EC2866450_RS18970 or EC2866450_RS05395) or (EC2866450_RS05830 or EC2866450_RS05400 or EC2866450_RS23370)

15. phosphotransacetylase, EC 2.3.1.8
   Acetyl-CoA + phosphate <-> Acetyl phosphate + CoA  (cytosol)
   Genes: WP_001388156.1 or WP_001394544.1 or EC2866450_RS13600

16. acetate kinase, EC 2.7.2.1
   Acetate + ATP <-> Acetyl phosphate + ADP  (cytosol)
   Genes: (EC2866450_RS13595 or WP_000095707.1 or EC2866450_RS18975) or (WP_001356028.1 or EC2866450_RS18975)

17. acylphosphatase (2), EC 3.6.1.7
   Acetyl phosphate + H2O -> Acetate + H+ + phosphate  (cytosol)
   Genes: EC2866450_RS06315

18. Pyrophosphate:acetate phosphotransferase
   Acetate + Diphosphate -> Acetyl phosphate + phosphate  (cytosol)
   Genes: EC2866450_RS03660 or EC2866450_RS02500 or WP_000661649.1 or WP_000855388.1

19. Formate-hydrogen lyase, EC 1.2.1.2, 1.12.1.2
   Formate + H+ -> CO2 + Hydrogen  (cytosol)

20. pyruvate oxidase, EC 1.2.2.2
   H2O + Pyruvate + Ubiquinone-8 -> Acetate + CO2 + Ubiquinol-8  (cytosol)
   Genes: EC2866450_RS05640

21. pyruvate oxidase, EC 1.2.3.3
   H+ + O2 + phosphate + Pyruvate -> Acetyl phosphate + CO2 + Hydrogen peroxide  (cytosol)
   Genes: WP_003964320.1

22. L-Lactate dehydrogenase, irreversible
   2 Ferricytochrome c + L-lactate -> 2 Ferrocytochrome C + 2 H+ + Pyruvate  (cytosol)
   Genes: EC2866450_RS21545

23. L-Lactate dehydrogenase (ubiquinone), EC 1.1.2.3
   L-lactate + Ubiquinone-8 -> Pyruvate + Ubiquinol-8  (cytosol)
   Genes: EC2866450_RS21545

24. L-Lactate dehydrogenase (menaquinone), EC 1.1.2.3
   L-lactate + Menaquinone 8 -> Menaquinol 8 + Pyruvate  (cytosol)
   Genes: EC2866450_RS21545

25. Lactaldehyde reductase (glycolaldehyde)
   glycolaldehyde + H+ + NADH <-> 1,2-Ethanediol + NAD+  (cytosol)
   Genes: WP_000013588.1 or EC2866450_RS16405

26. Malic Enzyme (NADP), EC 1.1.1.40
   L-malate + NADP+ -> CO2 + NADPH + Pyruvate  (cytosol)
   Genes: WP_000342642.1 or EC2866450_RS14630

27. Dihydroxyacetone phosphotransferase, EC 2.7.1.121
   glycerone + Phosphoenolpyruvate -> Dihydroxyacetone phosphate + Pyruvate  (cytosol)
   Genes: EC2866450_RS07590 or EC2866450_RS07590 or EC2866450_RS07590 or EC2866450_RS07595 or EC2866450_RS07590 or EC2866450_RS07600

28. Methylglyoxal Synthase, EC 4.2.3.3
   Dihydroxyacetone phosphate -> methylglyoxal + phosphate  (cytosol)
   Genes: EC2866450_RS06285 or WP_000424181.1

29. Lactoylglutathione Lyase, EC 4.4.1.5
   Reduced glutathione + methylglyoxal -> (R)-S-lactoylglutathionate(1-)  (cytosol)
   Genes: WP_001237796.1 or EC2866450_RS10070

30. Hydroxyacylglutathione Hydrolase, EC 3.1.2.6
   H2O + (R)-S-lactoylglutathionate(1-) -> Reduced glutathione + H+ + D-lactate  (cytosol)
   Genes: WP_001052720.1 or EC2866450_RS01925

31. D-Lactate dehydrogenase irreversible, EC 1.1.2.4, 1.1.2.5
   2 Ferricytochrome c + D-lactate -> 2 Ferrocytochrome C + 2 H+ + Pyruvate  (cytosol)
   Genes: EC2866450_RS08515 or EC2866450_RS12800 or WP_001492174.1

32. D-lactate dehydrogenase, EC 1.1.2.4
   D-lactate + Ubiquinone-8 -> Pyruvate + Ubiquinol-8  (cytosol)
   Genes: EC2866450_RS08515 or WP_001492174.1 or EC2866450_RS12800

33. phosphoenolpyruvate carboxylase, EC 4.1.1.31
   CO2 + H2O + Phosphoenolpyruvate -> H+ + Oxaloacetate + phosphate  (cytosol)
   Genes: WP_001005579.1 or EC2866450_RS23390

34. Pyrophosphate:oxaloacetate carboxy-lyase (transphosphorylating)
   Oxaloacetate + Diphosphate -> CO2 + Phosphoenolpyruvate + phosphate  (cytosol)
   Genes: EC2866450_RS17160 or WP_000122063.1

Subsystem: Pyruvate metabolism